A KEGG organism pathway
Organism: Pseudomonas citronellolis (Prokaryotes > Bacteria > other Gammaproteobacteria > Pseudomonas) (part 2 of 11)
The steps and any description are KEGG's general ones. This genome's genes are matched to them by orthology.

## Reaction sequence 4
Step 9: 1-(5'-Phosphoribosyl)-5-amino-4-(N-succinocarboxamide)-imidazole <=> 1-(5'-Phosphoribosyl)-5-amino-4-imidazolecarboxamide. 1-(5'-Phosphoribosyl)-5-amino-4-(N-succinocarboxamide)-imidazole <=> Fumarate + 1-(5'-Phosphoribosyl)-5-amino-4-imidazolecarboxamide (R04559, EC 4.3.2.2). Catalysed by adenylosuccinate lyase: purB (PcP3B5_38080).
Step 10: 1-(5'-Phosphoribosyl)-5-amino-4-imidazolecarboxamide <=> 1-(5'-Phosphoribosyl)-5-formamido-4-imidazolecarboxamide. 10-Formyltetrahydrofolate + 1-(5'-Phosphoribosyl)-5-amino-4-imidazolecarboxamide <=> Tetrahydrofolate + 1-(5'-Phosphoribosyl)-5-formamido-4-imidazolecarboxamide (R04560, EC 2.1.2.3). Catalysed by phosphoribosylaminoimidazolecarboxamide formyltransferase / IMP cyclohydrolase: purH (PcP3B5_55990).
Step 11: 1-(5'-Phosphoribosyl)-5-formamido-4-imidazolecarboxamide <=> IMP. IMP + H2O <=> 1-(5'-Phosphoribosyl)-5-formamido-4-imidazolecarboxamide (R01127, EC 3.5.4.10). Catalysed by phosphoribosylaminoimidazolecarboxamide formyltransferase / IMP cyclohydrolase: purH.

## Reaction sequence 5
Step 1: Pyruvate <=> (S)-2-Acetolactate. (S)-2-Acetolactate + CO2 <=> 2 Pyruvate (R00226, EC 2.2.1.6). Catalysed by acetolactate synthase I/II/III large subunit: ilvG_1 (PcP3B5_08010), alsS (PcP3B5_26840), aruI_2 (PcP3B5_44290), ilvG_2 (PcP3B5_50220), ilvI (PcP3B5_53710); acetolactate synthase I/III small subunit: ilvH (PcP3B5_53700).
Step 2: (S)-2-Acetolactate <=> 3-Hydroxy-3-methyl-2-oxobutanoic acid (R05071, EC 1.1.1.86). Catalysed by ketol-acid reductoisomerase: ilvC (PcP3B5_53690).
Step 3: 3-Hydroxy-3-methyl-2-oxobutanoic acid => (R)-2,3-Dihydroxy-3-methylbutanoate. (R)-2,3-Dihydroxy-3-methylbutanoate + NADP+ <=> 3-Hydroxy-3-methyl-2-oxobutanoic acid + NADPH + H+ (R04440, EC 1.1.1.86). Catalysed by ketol-acid reductoisomerase: ilvC.
- Alternative to steps 2-3: (S)-2-Acetolactate => (R)-2,3-Dihydroxy-3-methylbutanoate. (R)-2,3-Dihydroxy-3-methylbutanoate + NADP+ <=> (S)-2-Acetolactate + NADPH + H+ (R04439, EC 1.1.1.86). Catalysed by ketol-acid reductoisomerase: ilvC.
Step 4: (R)-2,3-Dihydroxy-3-methylbutanoate <=> 3-Methyl-2-oxobutanoic acid. (R)-2,3-Dihydroxy-3-methylbutanoate <=> 3-Methyl-2-oxobutanoic acid + H2O (R04441, EC 4.2.1.9). Catalysed by dihydroxy-acid dehydratase: ilvD (PcP3B5_59260).
Step 5: 3-Methyl-2-oxobutanoic acid <=> L-Valine. L-Valine + 2-Oxoglutarate <=> 3-Methyl-2-oxobutanoic acid + L-Glutamate (R01214, EC 2.6.1.42). Catalysed by branched-chain amino acid aminotransferase: ilvE (PcP3B5_57660).
Step 6: New starting compound: 2-Oxobutanoate <=> (S)-2-Aceto-2-hydroxybutanoate. Pyruvate + 2-Oxobutanoate <=> (S)-2-Aceto-2-hydroxybutanoate + CO2 (R08648, EC 2.2.1.6). Catalysed by acetolactate synthase I/II/III large subunit: ilvG_1, alsS, aruI_2, ilvG_2, ilvI; acetolactate synthase I/III small subunit: ilvH.
Step 7: (S)-2-Aceto-2-hydroxybutanoate <=> (R)-3-Hydroxy-3-methyl-2-oxopentanoate (R05069, EC 1.1.1.86). Catalysed by ketol-acid reductoisomerase: ilvC.
Step 8: (R)-3-Hydroxy-3-methyl-2-oxopentanoate => (R)-2,3-Dihydroxy-3-methylpentanoate. (R)-2,3-Dihydroxy-3-methylpentanoate + NADP+ <=> (R)-3-Hydroxy-3-methyl-2-oxopentanoate + NADPH + H+ (R05068, EC 1.1.1.86). Catalysed by ketol-acid reductoisomerase: ilvC.
Step 9: (R)-2,3-Dihydroxy-3-methylpentanoate <=> (S)-3-Methyl-2-oxopentanoic acid. (R)-2,3-Dihydroxy-3-methylpentanoate <=> (S)-3-Methyl-2-oxopentanoic acid + H2O (R05070, EC 4.2.1.9). Catalysed by dihydroxy-acid dehydratase: ilvD.
Step 10: (S)-3-Methyl-2-oxopentanoic acid <=> L-Isoleucine. L-Isoleucine + 2-Oxoglutarate <=> (S)-3-Methyl-2-oxopentanoic acid + L-Glutamate (R02199, EC 2.6.1.42). Catalysed by branched-chain amino acid aminotransferase: ilvE.

## Reaction sequence 6
Step 1: L-Glutamate <=> L-Glutamyl-tRNA(Glu). tRNA(Glu) + L-Glutamate + ATP <=> L-Glutamyl-tRNA(Glu) + Diphosphate + AMP (R05578, EC 6.1.1.17). Catalysed by glutamyl-tRNA synthetase: gltX (PcP3B5_17560).
Step 2: L-Glutamyl-tRNA(Glu) <=> (S)-4-Amino-5-oxopentanoate. L-Glutamyl-tRNA(Glu) + NADPH + H+ <=> (S)-4-Amino-5-oxopentanoate + tRNA(Glu) + NADP+ (R04109, EC 1.2.1.70). Catalysed by glutamyl-tRNA reductase: hemA (PcP3B5_09690).
Step 3: (S)-4-Amino-5-oxopentanoate <=> 5-Aminolevulinate. 5-Aminolevulinate <=> (S)-4-Amino-5-oxopentanoate (R02272, EC 5.4.3.8). Catalysed by glutamate-1-semialdehyde 2,1-aminomutase: hemL_1 (PcP3B5_02400), hemL_2 (PcP3B5_09150), hemL1 (PcP3B5_13440).
Step 4: 5-Aminolevulinate <=> Porphobilinogen. 2 5-Aminolevulinate <=> Porphobilinogen + 2 H2O (R00036, EC 4.2.1.24). Catalysed by porphobilinogen synthase: hemB (PcP3B5_04380).
Step 5: Porphobilinogen <=> Hydroxymethylbilane. 4 Porphobilinogen + H2O <=> Hydroxymethylbilane + 4 Ammonia (R00084, EC 2.5.1.61). Catalysed by hydroxymethylbilane synthase: hemC (PcP3B5_04200).
Step 6: Hydroxymethylbilane <=> Uroporphyrinogen III. Hydroxymethylbilane <=> Uroporphyrinogen III + H2O (R03165, EC 4.2.1.75). Catalysed by uroporphyrinogen-III synthase: hemD (PcP3B5_04210).
Step 7: Uroporphyrinogen III <=> Coproporphyrinogen III. Uroporphyrinogen III <=> Coproporphyrinogen III + 4 CO2 (R03197, EC 4.1.1.37). Catalysed by uroporphyrinogen decarboxylase: hemE (PcP3B5_57850).
Step 8: Coproporphyrinogen III <=> Protoporphyrinogen IX. Coproporphyrinogen III + Oxygen <=> Protoporphyrinogen IX + 2 CO2 + 2 H2O (R03220, EC 1.3.3.3). Catalysed by coproporphyrinogen III oxidase: hemF (PcP3B5_00380). Alternatively: Coproporphyrinogen III + 2 S-Adenosyl-L-methionine <=> Protoporphyrinogen IX + 2 CO2 + 2 L-Methionine + 2 5'-Deoxyadenosine (R06895, EC 1.3.98.3). Catalysed by oxygen-independent coproporphyrinogen III oxidase: hemN_2 (PcP3B5_27660), hemN_3 (PcP3B5_35940).
Step 9: Protoporphyrinogen IX <=> Protoporphyrin. Protoporphyrinogen IX + 3 Acceptor <=> Protoporphyrin + 3 Reduced acceptor (R12605, EC 1.3.99.-). Catalysed by protoporphyrinogen IX oxidase: PcP3B5_07230.
Step 10: Protoporphyrin <=> Heme. Protoporphyrin + Fe2+ <=> Heme + 2 H+ (R00310, EC 4.98.1.1). Catalysed by protoporphyrin/coproporphyrin ferrochelatase: hemH (PcP3B5_09800).

## Reaction sequence 7
Step 1: L-Lysine <=> 5-Aminopentanamide. L-Lysine + Oxygen <=> 5-Aminopentanamide + CO2 + H2O (R00449, EC 1.13.12.2). Catalysed by lysine 2-monooxygenase: iaaM (PcP3B5_32620).
Step 2: 5-Aminopentanamide <=> 5-Aminopentanoate. 5-Aminopentanamide + H2O <=> 5-Aminopentanoate + Ammonia (R02273, EC 3.5.1.30). Catalysed by 5-aminopentanamidase: ramA_2 (PcP3B5_32630).
Step 3: 5-Aminopentanoate <=> 5-Oxopentanoate. 5-Aminopentanoate + 2-Oxoglutarate <=> 5-Oxopentanoate + L-Glutamate (R02274, EC 2.6.1.48). Catalysed by 5-aminovalerate/4-aminobutyrate aminotransferase: davT_1 (PcP3B5_04150), davT_2 (PcP3B5_44480).
Step 4: 5-Oxopentanoate <=> Glutarate. 5-Oxopentanoate + NAD+ + H2O <=> Glutarate + NADH + H+ (R02401, EC 1.2.1.20). Catalysed by succinate-semialdehyde dehydrogenase / glutarate-semialdehyde dehydrogenase: davD_2 (PcP3B5_04130), davD_3 (PcP3B5_26500), davD_4 (PcP3B5_26830), davD_6 (PcP3B5_44490), davD_7 (PcP3B5_53070).
Step 5: Glutarate + 2-Oxoglutarate <=> (S)-2-Hydroxyglutarate + Succinate. Glutarate + 2-Oxoglutarate + Oxygen <=> (S)-2-Hydroxyglutarate + Succinate + CO2 (R12216, EC 1.14.11.64). Catalysed by glutarate dioxygenase: PcP3B5_44510.
Step 6: (S)-2-Hydroxyglutarate <=> 2-Oxoglutarate. (S)-2-Hydroxyglutarate + Quinone <=> 2-Oxoglutarate + Hydroquinone (R12217, EC 1.1.5.13). Catalysed by (S)-2-hydroxyglutarate dehydrogenase: lhgO_1 (PcP3B5_44500).
Step 7: From the product of step 4: Glutarate <=> Glutaryl-CoA. Glutarate + Succinyl-CoA <=> Glutaryl-CoA + Succinate (R13035, EC 2.8.3.-). Catalysed by glutaryl-CoA transferase: bbsF_3 (PcP3B5_58230).
Step 8: Glutaryl-CoA <=> Crotonoyl-CoA. Glutaryl-CoA + Electron-transferring flavoprotein <=> Crotonoyl-CoA + Reduced electron-transferring flavoprotein + CO2 (R02488, EC 1.3.8.6). Catalysed by glutaryl-CoA dehydrogenase: mmgC_13 (PcP3B5_58220).
Step 9: Crotonoyl-CoA <=> (S)-3-Hydroxybutanoyl-CoA. Reaction R03026 (paaF_4, echA8_3, fadJ_2, fadB_2), as in step 26 of reaction sequence 2.
Step 10: (S)-3-Hydroxybutanoyl-CoA <=> Acetoacetyl-CoA. Reaction R01975 (fadJ_2, fadB_2, fadJ_1), as in step 27 of reaction sequence 2.
Step 11: Acetoacetyl-CoA <=> Acetyl-CoA. Reaction R00238 (thlA_1, bktB, thlA_2, thlA_3, fadA_2, phbA, thlA_4, fadI, fadA_1, fadA_3, fadA_4), as in step 28 of reaction sequence 2.

## Reaction sequence 8
Step 1: 5-Phospho-alpha-D-ribose 1-diphosphate <=> 1-(5-Phospho-D-ribosyl)-ATP. 1-(5-Phospho-D-ribosyl)-ATP + Diphosphate <=> ATP + 5-Phospho-alpha-D-ribose 1-diphosphate (R01071, EC 2.4.2.17). Catalysed by ATP phosphoribosyltransferase: hisG (PcP3B5_11800); ATP phosphoribosyltransferase regulatory subunit: hisZ (PcP3B5_56960).
Step 2: 1-(5-Phospho-D-ribosyl)-ATP <=> Phosphoribosyl-AMP. 1-(5-Phospho-D-ribosyl)-ATP + H2O <=> Phosphoribosyl-AMP + Diphosphate (R04035, EC 3.6.1.31). Catalysed by phosphoribosyl-ATP pyrophosphohydrolase: hisE (PcP3B5_05750).
Step 3: Phosphoribosyl-AMP <=> 5-(5-Phospho-D-ribosylaminoformimino)-1-(5-phosphoribosyl)-imidazole-4-carboxamide. Phosphoribosyl-AMP + H2O <=> 5-(5-Phospho-D-ribosylaminoformimino)-1-(5-phosphoribosyl)-imidazole-4-carboxamide (R04037, EC 3.5.4.19). Catalysed by phosphoribosyl-AMP cyclohydrolase: PcP3B5_05760.
Step 4: 5-(5-Phospho-D-ribosylaminoformimino)-1-(5-phosphoribosyl)-imidazole-4-carboxamide <=> N-(5'-Phospho-D-1'-ribulosylformimino)-5-amino-1-(5''-phospho-D-ribosyl)-4-imidazolecarboxamide (R04640, EC 5.3.1.16). Catalysed by phosphoribosylformimino-5-aminoimidazole carboxamide ribotide isomerase: hisA (PcP3B5_58850).
Step 5: N-(5'-Phospho-D-1'-ribulosylformimino)-5-amino-1-(5''-phospho-D-ribosyl)-4-imidazolecarboxamide <=> D-erythro-1-(Imidazol-4-yl)glycerol 3-phosphate. N-(5'-Phospho-D-1'-ribulosylformimino)-5-amino-1-(5''-phospho-D-ribosyl)-4-imidazolecarboxamide + L-Glutamine <=> D-erythro-1-(Imidazol-4-yl)glycerol 3-phosphate + 1-(5'-Phosphoribosyl)-5-amino-4-imidazolecarboxamide + L-Glutamate (R04558, EC 4.3.2.10). Catalysed by imidazole glycerol-phosphate synthase subunit HisF: hisF (PcP3B5_58840); imidazole glycerol-phosphate synthase subunit HisH: hisH1 (PcP3B5_58870).
Step 6: D-erythro-1-(Imidazol-4-yl)glycerol 3-phosphate <=> 3-(Imidazol-4-yl)-2-oxopropyl phosphate. D-erythro-1-(Imidazol-4-yl)glycerol 3-phosphate <=> 3-(Imidazol-4-yl)-2-oxopropyl phosphate + H2O (R03457, EC 4.2.1.19). Catalysed by imidazoleglycerol-phosphate dehydratase: hisB (PcP3B5_58880).
Step 7: 3-(Imidazol-4-yl)-2-oxopropyl phosphate <=> L-Histidinol phosphate. L-Histidinol phosphate + 2-Oxoglutarate <=> 3-(Imidazol-4-yl)-2-oxopropyl phosphate + L-Glutamate (R03243, EC 2.6.1.9). Catalysed by histidinol-phosphate aminotransferase: hisC (PcP3B5_11820), hisC2 (PcP3B5_16830).
Step 8: L-Histidinol phosphate <=> L-Histidinol. L-Histidinol phosphate + H2O <=> L-Histidinol + Orthophosphate (R03013, EC 3.1.3.15). Catalysed by histidinol-phosphatase: serB_1 (PcP3B5_23180), serB_4 (PcP3B5_59400).
Step 9: L-Histidinol <=> L-Histidinal. L-Histidinol + NAD+ <=> L-Histidinal + NADH + H+ (R03012, EC 1.1.1.23). Catalysed by histidinol dehydrogenase: hisD (PcP3B5_11810).
Step 10: L-Histidinal <=> L-Histidine. L-Histidinal + H2O + NAD+ <=> L-Histidine + NADH + H+ (R01163, EC 1.1.1.23). Catalysed by histidinol dehydrogenase: hisD.

## Reaction sequence 9
Step 1: L-Aspartate <=> 4-Phospho-L-aspartate. ATP + L-Aspartate <=> ADP + 4-Phospho-L-aspartate (R00480, EC 2.7.2.4). Catalysed by aspartate kinase: ask (PcP3B5_15800).
Step 2: 4-Phospho-L-aspartate <=> L-Aspartate 4-semialdehyde. L-Aspartate 4-semialdehyde + Orthophosphate + NADP+ <=> 4-Phospho-L-aspartate + NADPH + H+ (R02291, EC 1.2.1.11). Catalysed by aspartate-semialdehyde dehydrogenase: asd (PcP3B5_17760).
Step 3: L-Aspartate 4-semialdehyde <=> (2S,4S)-4-Hydroxy-2,3,4,5-tetrahydrodipicolinate. L-Aspartate 4-semialdehyde + Pyruvate <=> (2S,4S)-4-Hydroxy-2,3,4,5-tetrahydrodipicolinate + H2O (R10147, EC 4.3.3.7). Catalysed by 4-hydroxy-tetrahydrodipicolinate synthase: dapA_2 (PcP3B5_28660), araD (PcP3B5_31780), dapA_3 (PcP3B5_34560), dapA_4 (PcP3B5_46960), dapA_5 (PcP3B5_49720).
Step 4: (2S,4S)-4-Hydroxy-2,3,4,5-tetrahydrodipicolinate <=> 2,3,4,5-Tetrahydrodipicolinate. 2,3,4,5-Tetrahydrodipicolinate + NAD+ + H2O <=> (2S,4S)-4-Hydroxy-2,3,4,5-tetrahydrodipicolinate + NADH + H+ (R04198, EC 1.17.1.8). Catalysed by 4-hydroxy-tetrahydrodipicolinate reductase: dapB (PcP3B5_54350). Alternatively: 2,3,4,5-Tetrahydrodipicolinate + NADP+ + H2O <=> (2S,4S)-4-Hydroxy-2,3,4,5-tetrahydrodipicolinate + NADPH + H+ (R04199, EC 1.17.1.8). Catalysed by 4-hydroxy-tetrahydrodipicolinate reductase: dapB.
Step 5: 2,3,4,5-Tetrahydrodipicolinate <=> N-Succinyl-2-L-amino-6-oxoheptanedioate. Succinyl-CoA + 2,3,4,5-Tetrahydrodipicolinate + H2O <=> CoA + N-Succinyl-2-L-amino-6-oxoheptanedioate (R04365, EC 2.3.1.117). Catalysed by 2,3,4,5-tetrahydropyridine-2,6-dicarboxylate N-succinyltransferase: dapD (PcP3B5_47790).
Step 6: N-Succinyl-2-L-amino-6-oxoheptanedioate <=> N-Succinyl-LL-2,6-diaminoheptanedioate. N-Succinyl-LL-2,6-diaminoheptanedioate + 2-Oxoglutarate <=> N-Succinyl-2-L-amino-6-oxoheptanedioate + L-Glutamate (R04475, EC 2.6.1.17). Catalysed by N-succinyldiaminopimelate aminotransferase: dapL (PcP3B5_47760).
Step 7: N-Succinyl-LL-2,6-diaminoheptanedioate <=> LL-2,6-Diaminoheptanedioate. N-Succinyl-LL-2,6-diaminoheptanedioate + H2O <=> Succinate + LL-2,6-Diaminoheptanedioate (R02734, EC 3.5.1.18). Catalysed by succinyl-diaminopimelate desuccinylase: dapE_1 (PcP3B5_31720), dapE_2 (PcP3B5_47840).
Step 8: LL-2,6-Diaminoheptanedioate <=> meso-2,6-Diaminoheptanedioate (R02735, EC 5.1.1.7). Catalysed by diaminopimelate epimerase: dapF (PcP3B5_60140).
Step 9: meso-2,6-Diaminoheptanedioate <=> L-Lysine. meso-2,6-Diaminoheptanedioate <=> L-Lysine + CO2 (R00451, EC 4.1.1.20). Catalysed by diaminopimelate decarboxylase: lysA_1 (PcP3B5_25900), lysA_2 (PcP3B5_60130).

## Reaction sequence 10
Step 1: Cob(II)yrinate a,c diamide <=> Adenosyl cobyrinate a,c diamide. 2 ATP + 2 Cob(II)yrinate a,c diamide + [Reduced NADPH---hemoprotein reductase] <=> 2 Triphosphate + 2 Adenosyl cobyrinate a,c diamide + [Oxidized NADPH---hemoprotein reductase] (R12184, EC 2.5.1.17). Catalysed by cob(I)alamin adenosyltransferase: yvqK (PcP3B5_12340); cob(I)alamin adenosyltransferase: btuR (PcP3B5_15440).
Step 2: Adenosyl cobyrinate a,c diamide <=> Adenosyl cobyrinate hexaamide. Adenosyl cobyrinate a,c diamide + 4 L-Glutamine + 4 ATP + 4 H2O <=> Adenosyl cobyrinate hexaamide + 4 L-Glutamate + 4 Orthophosphate + 4 ADP (R05225, EC 6.3.5.10). Catalysed by adenosylcobyric acid synthase: cobQ (PcP3B5_15490).
Step 3: Adenosyl cobyrinate hexaamide <=> Adenosyl cobinamide. ATP + Adenosyl cobyrinate hexaamide + (R)-1-Aminopropan-2-ol <=> ADP + Orthophosphate + Adenosyl cobinamide (R07302, EC 6.3.1.10). Catalysed by cobalamin biosynthesis protein CobC: cobD (PcP3B5_15480); adenosylcobinamide-phosphate synthase: PcP3B5_15470.
Step 4: Adenosyl cobinamide <=> Adenosyl cobinamide phosphate. Adenosyl cobinamide + ATP <=> Adenosyl cobinamide phosphate + ADP (R05221, EC 2.7.1.156). Catalysed by adenosylcobinamide kinase / adenosylcobinamide-phosphate guanylyltransferase: cobP (PcP3B5_15500). Alternatively: Adenosyl cobinamide + GTP <=> Adenosyl cobinamide phosphate + GDP (R06558, EC 2.7.1.156). Catalysed by adenosylcobinamide kinase / adenosylcobinamide-phosphate guanylyltransferase: cobP.
- Alternative to steps 3-4: Adenosyl cobyrinate hexaamide <=> Adenosyl cobinamide phosphate. Adenosyl cobyrinate hexaamide + D-1-Aminopropan-2-ol O-phosphate + ATP <=> Adenosyl cobinamide phosphate + ADP + Orthophosphate (R06529, EC 6.3.1.10). Catalysed by cobalamin biosynthesis protein CobC: cobD; adenosylcobinamide-phosphate synthase: PcP3B5_15470.
Step 5: Adenosyl cobinamide phosphate <=> Adenosine-GDP-cobinamide. Adenosyl cobinamide phosphate + GTP <=> Adenosine-GDP-cobinamide + Diphosphate (R05222, EC 2.7.7.62). Catalysed by adenosylcobinamide kinase / adenosylcobinamide-phosphate guanylyltransferase: cobP.
Step 6: New starting compound: Dimethylbenzimidazole <=> N1-(5-Phospho-alpha-D-ribosyl)-5,6-dimethylbenzimidazole. Nicotinate D-ribonucleotide + Dimethylbenzimidazole <=> Nicotinate + N1-(5-Phospho-alpha-D-ribosyl)-5,6-dimethylbenzimidazole + H+ (R04148, EC 2.4.2.21). Catalysed by nicotinate-nucleotide--dimethylbenzimidazole phosphoribosyltransferase: cobT (PcP3B5_15510).
Step 7: N1-(5-Phospho-alpha-D-ribosyl)-5,6-dimethylbenzimidazole <=> alpha-Ribazole. N1-(5-Phospho-alpha-D-ribosyl)-5,6-dimethylbenzimidazole + H2O <=> alpha-Ribazole + Orthophosphate (R04594, EC 3.1.3.73). Catalysed by alpha-ribazole phosphatase: pspB (PcP3B5_15520).
Step 8: Adenosine-GDP-cobinamide + alpha-Ribazole <=> Cobamide coenzyme. Cobamide coenzyme + GMP <=> Adenosine-GDP-cobinamide + alpha-Ribazole (R05223, EC 2.7.8.26). Catalysed by adenosylcobinamide-GDP ribazoletransferase: cobS (PcP3B5_15530).

## Reaction sequence 11
Step 1: Malonyl-[acyl-carrier protein] <=> Malonyl-[acp] methyl ester. S-Adenosyl-L-methionine + Malonyl-[acyl-carrier protein] <=> S-Adenosyl-L-homocysteine + Malonyl-[acp] methyl ester (R09543, EC 2.1.1.197). Catalysed by malonyl-CoA O-methyltransferase: bioC_1 (PcP3B5_06330).
Step 2: Malonyl-[acp] methyl ester <=> 3-Ketoglutaryl-[acp] methyl ester. Malonyl-[acp] methyl ester + Malonyl-[acyl-carrier protein] <=> 3-Ketoglutaryl-[acp] methyl ester + CO2 + Acyl-carrier protein (R10115, EC 2.3.1.179, 2.3.1.41). Catalysed by 3-oxoacyl-[acyl-carrier-protein] synthase I: fabB; 3-oxoacyl-[acyl-carrier-protein] synthase II: fabF_1, fabF_2.
Step 3: 3-Ketoglutaryl-[acp] methyl ester <=> 3-Hydroxyglutaryl-[acp] methyl ester. 3-Ketoglutaryl-[acp] methyl ester + NADPH + H+ <=> 3-Hydroxyglutaryl-[acp] methyl ester + NADP+ (R10116, EC 1.1.1.100). Catalysed by 3-oxoacyl-[acyl-carrier protein] reductase: fabG_3, fabG_6, fabG_9, tsaC1_2, fabG_11, fabG_14, bdcA, fabG_15, fabG_16, fabG_17, budC, fabG_19.
Step 4: 3-Hydroxyglutaryl-[acp] methyl ester <=> Enoylglutaryl-[acp] methyl ester. 3-Hydroxyglutaryl-[acp] methyl ester <=> Enoylglutaryl-[acp] methyl ester + H2O (R10117, EC 4.2.1.59). Catalysed by 3-hydroxyacyl-[acyl-carrier-protein] dehydratase: fabZ.
Step 5: Enoylglutaryl-[acp] methyl ester <=> Glutaryl-[acp] methyl ester. Enoylglutaryl-[acp] methyl ester + NADPH + H+ <=> Glutaryl-[acp] methyl ester + NADP+ (R10118, EC 1.3.1.10). Catalysed by enoyl-[acyl-carrier protein] reductase I: fabI.
Step 6: Glutaryl-[acp] methyl ester <=> 3-Ketopimeloyl-[acp] methyl ester. Glutaryl-[acp] methyl ester + Malonyl-[acyl-carrier protein] <=> 3-Ketopimeloyl-[acp] methyl ester + CO2 + Acyl-carrier protein (R10119, EC 2.3.1.179, 2.3.1.41). Catalysed by 3-oxoacyl-[acyl-carrier-protein] synthase I: fabB; 3-oxoacyl-[acyl-carrier-protein] synthase II: fabF_1, fabF_2.
Step 7: 3-Ketopimeloyl-[acp] methyl ester <=> 3-Hydroxypimeloyl-[acp] methyl ester. 3-Ketopimeloyl-[acp] methyl ester + NADPH + H+ <=> 3-Hydroxypimeloyl-[acp] methyl ester + NADP+ (R10120, EC 1.1.1.100). Catalysed by 3-oxoacyl-[acyl-carrier protein] reductase: fabG_3, fabG_6, fabG_9, tsaC1_2, fabG_11, fabG_14, bdcA, fabG_15, fabG_16, fabG_17, budC, fabG_19.
Step 8: 3-Hydroxypimeloyl-[acp] methyl ester <=> Enoylpimeloyl-[acp] methyl ester. 3-Hydroxypimeloyl-[acp] methyl ester <=> Enoylpimeloyl-[acp] methyl ester + H2O (R10121, EC 4.2.1.59). Catalysed by 3-hydroxyacyl-[acyl-carrier-protein] dehydratase: fabZ.
Step 9: Enoylpimeloyl-[acp] methyl ester <=> Pimeloyl-[acyl-carrier protein] methyl ester. Enoylpimeloyl-[acp] methyl ester + NADPH + H+ <=> Pimeloyl-[acyl-carrier protein] methyl ester + NADP+ (R10122, EC 1.3.1.10). Catalysed by enoyl-[acyl-carrier protein] reductase I: fabI.
Step 10: Pimeloyl-[acyl-carrier protein] methyl ester <=> Pimeloyl-[acyl-carrier protein]. Pimeloyl-[acyl-carrier protein] methyl ester + H2O <=> Pimeloyl-[acyl-carrier protein] + Methanol (R09725, EC 3.1.1.85). Catalysed by pimeloyl-[acyl-carrier protein] methyl ester esterase: bioH_1 (PcP3B5_06320).

## Reaction sequence 12
Step 1: GTP <=> 2,5-Diamino-6-(5-phospho-D-ribosylamino)pyrimidin-4(3H)-one. GTP + 4 H2O <=> Formate + 2,5-Diamino-6-(5-phospho-D-ribosylamino)pyrimidin-4(3H)-one + 2 Orthophosphate (R00425, EC 3.5.4.25). Catalysed by GTP cyclohydrolase II: ribA (PcP3B5_08670); 3,4-dihydroxy 2-butanone 4-phosphate synthase / GTP cyclohydrolase II: ribBA_1 (PcP3B5_03870), ribBA_2 (PcP3B5_08610).
Step 2: 2,5-Diamino-6-(5-phospho-D-ribosylamino)pyrimidin-4(3H)-one <=> 5-Amino-6-(5'-phosphoribosylamino)uracil. 2,5-Diamino-6-(5-phospho-D-ribosylamino)pyrimidin-4(3H)-one + H2O <=> 5-Amino-6-(5'-phosphoribosylamino)uracil + Ammonia (R03459, EC 3.5.4.26). Catalysed by diaminohydroxyphosphoribosylaminopyrimidine deaminase / 5-amino-6-(5-phosphoribosylamino)uracil reductase: ribD (PcP3B5_08580).
Step 3: 5-Amino-6-(5'-phosphoribosylamino)uracil <=> 5-Amino-6-(5'-phospho-D-ribitylamino)uracil. 5-Amino-6-(5'-phospho-D-ribitylamino)uracil + NADP+ <=> 5-Amino-6-(5'-phosphoribosylamino)uracil + NADPH + H+ (R03458, EC 1.1.1.193). Catalysed by diaminohydroxyphosphoribosylaminopyrimidine deaminase / 5-amino-6-(5-phosphoribosylamino)uracil reductase: ribD.
Step 4: 5-Amino-6-(5'-phospho-D-ribitylamino)uracil <=> 5-Amino-6-(1-D-ribitylamino)uracil. 5-Amino-6-(5'-phospho-D-ribitylamino)uracil + H2O <=> 5-Amino-6-(1-D-ribitylamino)uracil + Orthophosphate (R07280, EC 3.1.3.104). Catalysed by FMN hydrolase / 5-amino-6-(5-phospho-D-ribitylamino)uracil phosphatase: yigB (PcP3B5_60170).
Step 5: New starting compound: D-Ribulose 5-phosphate <=> L-3,4-Dihydroxybutan-2-one 4-phosphate. D-Ribulose 5-phosphate <=> L-3,4-Dihydroxybutan-2-one 4-phosphate + Formate (R07281, EC 4.1.99.12). Catalysed by 3,4-dihydroxy 2-butanone 4-phosphate synthase / GTP cyclohydrolase II: ribBA_1, ribBA_2.
Step 6: 5-Amino-6-(1-D-ribitylamino)uracil + L-3,4-Dihydroxybutan-2-one 4-phosphate <=> 6,7-Dimethyl-8-(D-ribityl)lumazine. 5-Amino-6-(1-D-ribitylamino)uracil + L-3,4-Dihydroxybutan-2-one 4-phosphate <=> 6,7-Dimethyl-8-(D-ribityl)lumazine + 2 H2O + Orthophosphate (R04457, EC 2.5.1.78). Catalysed by 6,7-dimethyl-8-ribityllumazine synthase: ribH (PcP3B5_08620).
Step 7: 6,7-Dimethyl-8-(D-ribityl)lumazine <=> Riboflavin. 2 6,7-Dimethyl-8-(D-ribityl)lumazine <=> Riboflavin + 5-Amino-6-(1-D-ribitylamino)uracil (R00066, EC 2.5.1.9). Catalysed by riboflavin synthase: ribE (PcP3B5_08600).
Step 8: Riboflavin <=> FMN. ATP + Riboflavin <=> ADP + FMN (R00549, EC 2.7.1.26). Catalysed by riboflavin kinase / FMN adenylyltransferase: ribF (PcP3B5_10340).
Step 9: FMN <=> FAD. ATP + FMN <=> Diphosphate + FAD (R00161, EC 2.7.7.2). Catalysed by riboflavin kinase / FMN adenylyltransferase: ribF.

## Reaction sequence 13 (genes listed for only part of it)
Step 1: L-Methionine <=> S-Adenosyl-L-methionine. Orthophosphate + Diphosphate + S-Adenosyl-L-methionine <=> ATP + L-Methionine + H2O (R00177, EC 2.5.1.6). Catalysed by S-adenosylmethionine synthetase: metK (PcP3B5_58060).
Step 2: S-Adenosyl-L-methionine <=> S-Adenosylmethioninamine. S-Adenosyl-L-methionine + H+ <=> S-Adenosylmethioninamine + CO2 (R00178, EC 4.1.1.50). Catalysed by S-adenosylmethionine decarboxylase: speD (PcP3B5_07170).
Step 3: S-Adenosylmethioninamine <=> 5'-Methylthioadenosine. S-Adenosylmethioninamine + Putrescine <=> 5'-Methylthioadenosine + Spermidine (R01920, EC 2.5.1.16). Catalysed by spermidine synthase: speE_2 (PcP3B5_39700).
Step 4: 5'-Methylthioadenosine <=> 5-Methylthio-D-ribose. Reaction R01401. No gene is listed for this step.
Step 5: 5-Methylthio-D-ribose <=> S-Methyl-5-thio-D-ribose 1-phosphate. Reaction R04143. No gene is listed for this step.
- Alternative to steps 4-5: 5'-Methylthioadenosine <=> S-Methyl-5-thio-D-ribose 1-phosphate. 5'-Methylthioadenosine + Orthophosphate <=> Adenine + S-Methyl-5-thio-D-ribose 1-phosphate (R01402, EC 2.4.2.28). Catalysed by purine-nucleoside/S-methyl-5'-thioadenosine phosphorylase / adenosine deaminase: yfiH (PcP3B5_10520).
Step 6: S-Methyl-5-thio-D-ribose 1-phosphate <=> S-Methyl-5-thio-D-ribulose 1-phosphate (R04420, EC 5.3.1.23). Catalysed by methylthioribose-1-phosphate isomerase: mtnA (PcP3B5_16790).
Step 7: S-Methyl-5-thio-D-ribulose 1-phosphate <=> 2,3-Diketo-5-methylthiopentyl-1-phosphate. S-Methyl-5-thio-D-ribulose 1-phosphate <=> 2,3-Diketo-5-methylthiopentyl-1-phosphate + H2O (R07392, EC 4.2.1.109). Catalysed by methylthioribulose-1-phosphate dehydratase: mtnB (PcP3B5_39760).
Step 8: 2,3-Diketo-5-methylthiopentyl-1-phosphate <=> 2-Hydroxy-3-keto-5-methylthiopentenyl-1-phosphate. Reaction R07393. No gene is listed for this step.
Step 9: 2-Hydroxy-3-keto-5-methylthiopentenyl-1-phosphate <=> 1,2-Dihydroxy-5-(methylthio)pent-1-en-3-one. Reaction R07394. No gene is listed for this step.
- Alternative to steps 8-9: 2,3-Diketo-5-methylthiopentyl-1-phosphate <=> 1,2-Dihydroxy-5-(methylthio)pent-1-en-3-one. 2,3-Diketo-5-methylthiopentyl-1-phosphate + H2O <=> 1,2-Dihydroxy-5-(methylthio)pent-1-en-3-one + Orthophosphate (R07395, EC 3.1.3.77). Catalysed by enolase-phosphatase E1: mtnC (PcP3B5_39740).
Step 10: 1,2-Dihydroxy-5-(methylthio)pent-1-en-3-one <=> 4-Methylthio-2-oxobutanoic acid. 1,2-Dihydroxy-5-(methylthio)pent-1-en-3-one + Oxygen <=> 4-Methylthio-2-oxobutanoic acid + Formate (R07364, EC 1.13.11.54). Catalysed by 1,2-dihydroxy-3-keto-5-methylthiopentene dioxygenase: mtnD (PcP3B5_39750).
Step 11: 4-Methylthio-2-oxobutanoic acid <=> L-Methionine. 4-Methylthio-2-oxobutanoic acid + L-Glutamate <=> L-Methionine + 2-Oxoglutarate (R07396, EC 2.6.1.57). Catalysed by aromatic-amino-acid transaminase: tyrB (PcP3B5_17510).

## Reaction sequence 14
Step 1: L-Leucine <=> 4-Methyl-2-oxopentanoate. L-Leucine + 2-Oxoglutarate <=> 4-Methyl-2-oxopentanoate + L-Glutamate (R01090, EC 2.6.1.42). Catalysed by branched-chain amino acid aminotransferase: ilvE.
Step 2: 4-Methyl-2-oxopentanoate + Enzyme N6-(lipoyl)lysine => [Dihydrolipoyllysine-residue (2-methylpropanoyl)transferase] S-(3-methylbutanoyl)dihydrolipoyllysine. 4-Methyl-2-oxopentanoate + Thiamin diphosphate <=> 3-Methyl-1-hydroxybutyl-ThPP + CO2 (R07601, EC 1.2.4.4). Catalysed by 2-oxoisovalerate dehydrogenase E1 component subunit alpha: bkdA1 (PcP3B5_35980); 2-oxoisovalerate dehydrogenase E1 component subunit beta: bkdA2 (PcP3B5_35990). Then: 3-Methyl-1-hydroxybutyl-ThPP + Enzyme N6-(lipoyl)lysine <=> [Dihydrolipoyllysine-residue (2-methylpropanoyl)transferase] S-(3-methylbutanoyl)dihydrolipoyllysine + Thiamin diphosphate (R07602, EC 1.2.4.4). Catalysed by 2-oxoisovalerate dehydrogenase E1 component subunit alpha: bkdA1; 2-oxoisovalerate dehydrogenase E1 component subunit beta: bkdA2.
Step 3: [Dihydrolipoyllysine-residue (2-methylpropanoyl)transferase] S-(3-methylbutanoyl)dihydrolipoyllysine <=> 3-Methylbutanoyl-CoA + Enzyme N6-(dihydrolipoyl)lysine. 3-Methylbutanoyl-CoA + Enzyme N6-(dihydrolipoyl)lysine <=> CoA + [Dihydrolipoyllysine-residue (2-methylpropanoyl)transferase] S-(3-methylbutanoyl)dihydrolipoyllysine (R04097, EC 2.3.1.168). Catalysed by 2-oxoisovalerate dehydrogenase E2 component (dihydrolipoyl transacylase): bkdB (PcP3B5_36000).
Step 4: Enzyme N6-(dihydrolipoyl)lysine <=> Enzyme N6-(lipoyl)lysine. Reaction R07618 (lpd, lpdV), as in step 6 of reaction sequence 3.
Step 5: From the product of step 3: 3-Methylbutanoyl-CoA <=> 3-Methylcrotonyl-CoA. 3-Methylbutanoyl-CoA + FAD <=> 3-Methylcrotonyl-CoA + FADH2 (R04095, EC 1.3.8.4, 1.3.8.7). Catalysed by acyl-CoA dehydrogenase: acdA_1, mmgC_8, bbsG, PcP3B5_31070, acrC_4, acrC_5; isovaleryl-CoA dehydrogenase: mmgC_11 (PcP3B5_35090).
Step 6: 3-Methylcrotonyl-CoA <=> 3-Methylglutaconyl-CoA. ATP + 3-Methylcrotonyl-CoA + HCO3- <=> ADP + Orthophosphate + 3-Methylglutaconyl-CoA (R04138, EC 6.4.1.4). Catalysed by 3-methylcrotonyl-CoA carboxylase alpha subunit: accA1_2 (PcP3B5_35120); 3-methylcrotonyl-CoA carboxylase beta subunit: PcP3B5_35100.
Step 7: 3-Methylglutaconyl-CoA <=> (S)-3-Hydroxy-3-methylglutaryl-CoA. (S)-3-Hydroxy-3-methylglutaryl-CoA <=> 3-Methylglutaconyl-CoA + H2O (R02085, EC 4.2.1.18). Catalysed by methylglutaconyl-CoA hydratase: menB (PcP3B5_35110).

The pathway described above: Metabolic pathways - Pseudomonas citronellolis
KEGG pathway pcq01100
